Cheung2014_Supplementary data 1_complete model (sshameer/DielLeafModeling): Reactions with no subsystem (part 1 of 4)
Organism: an organism or community that the file does not name
1039 reactions.

1. 10-FORMYL-THF Dark pc (reac_116)
   10-FORMYL-THF Dark p <=> 10-FORMYL-THF Dark c  (defaultCompartment)

2. 10-FORMYL-THF Light pc (reac_117)
   10-FORMYL-THF Light p <=> 10-FORMYL-THF Light c  (defaultCompartment)

3. 2-KETOGLUTARATE Dark xc (reac_136)
   2-KETOGLUTARATE Dark x <=> 2-KETOGLUTARATE Dark c  (defaultCompartment)

4. s2KG_Dark_biomass
   x_s2KG_Dark <=> 2-KETOGLUTARATE Dark c  (defaultCompartment)

5. 2-KETOGLUTARATE Light xc (reac_137)
   2-KETOGLUTARATE Light x <=> 2-KETOGLUTARATE Light c  (defaultCompartment)

6. s2KG_Light_biomass
   x_s2KG_Light <=> 2-KETOGLUTARATE Light c  (defaultCompartment)

7. 2.3.1.180-RXN Dark p (reac_180)
   ACETYL-COA Dark p + MALONYL-ACP Dark p => CO-A Dark p + CARBON-DIOXIDE Dark p + Acetoacetyl-ACPs Dark p  (defaultCompartment)

8. CO2_Dark_pc
   CARBON-DIOXIDE Dark p <=> CARBON-DIOXIDE Dark c  (defaultCompartment)

9. CO2_Dark_mc
   CARBON-DIOXIDE Dark m <=> CARBON-DIOXIDE Dark c  (defaultCompartment)

10. CO2_Dark_tx
   x_CO2_Dark <=> CARBON-DIOXIDE Dark c  (defaultCompartment)

11. CO2_Dark_xc
   CARBON-DIOXIDE Dark x <=> CARBON-DIOXIDE Dark c  (defaultCompartment)

12. 2.3.1.180-RXN Light p (reac_181)
   MALONYL-ACP Light p + ACETYL-COA Light p => CO-A Light p + Acetoacetyl-ACPs Light p + CARBON-DIOXIDE Light p  (defaultCompartment)

13. CO2_Light_pc
   CARBON-DIOXIDE Light p <=> CARBON-DIOXIDE Light c  (defaultCompartment)

14. CO2_Light_mc
   CARBON-DIOXIDE Light m <=> CARBON-DIOXIDE Light c  (defaultCompartment)

15. CO2_Light_tx
   x_CO2_Light <=> CARBON-DIOXIDE Light c  (defaultCompartment)

16. CO2_Light_xc
   CARBON-DIOXIDE Light x <=> CARBON-DIOXIDE Light c  (defaultCompartment)

17. 3-HYDROXY-PROPIONATE Dark mc (reac_314)
   3-HYDROXY-PROPIONATE Dark m <=> 3-HYDROXY-PROPIONATE Dark c  (defaultCompartment)

18. 3-HYDROXY-PROPIONATE Light mc (reac_315)
   3-HYDROXY-PROPIONATE Light m <=> 3-HYDROXY-PROPIONATE Light c  (defaultCompartment)

19. 4-AMINO-BUTYRATE Dark mc (reac_382)
   4-AMINO-BUTYRATE Dark m <=> 4-AMINO-BUTYRATE Dark c  (defaultCompartment)

20. sGABA_Dark_biomass
   x_sGABA_Dark <=> 4-AMINO-BUTYRATE Dark c  (defaultCompartment)

21. 4-AMINO-BUTYRATE Light mc (reac_383)
   4-AMINO-BUTYRATE Light m <=> 4-AMINO-BUTYRATE Light c  (defaultCompartment)

22. sGABA_Light_biomass
   x_sGABA_Light <=> 4-AMINO-BUTYRATE Light c  (defaultCompartment)

23. 5-METHYL-THF Dark pc (reac_422)
   5-METHYL-THF Dark p <=> 5-METHYL-THF Dark c  (defaultCompartment)

24. 5-METHYL-THF Light pc (reac_423)
   5-METHYL-THF Light p <=> 5-METHYL-THF Light c  (defaultCompartment)

25. 5.1.2.3-RXN Dark c (reac_432)
   S-3-HYDROXYBUTANOYL-COA Dark c => CPD-650 Dark c  (defaultCompartment)

26. 5.1.2.3-RXN Light c (reac_433)
   S-3-HYDROXYBUTANOYL-COA Light c => CPD-650 Light c  (defaultCompartment)

27. 5.3.1.23-RXN Dark c (reac_434)
   CPD-444 Dark c => CPD-1063 Dark c  (defaultCompartment)

28. 5.3.1.23-RXN Light c (reac_435)
   CPD-444 Light c => CPD-1063 Light c  (defaultCompartment)

29. 5.4.2.10-RXN Dark c (reac_436)
   GLUCOSAMINE-1P Dark c => D-GLUCOSAMINE-6-P Dark c  (defaultCompartment)

30. 5.4.2.10-RXN Light c (reac_437)
   GLUCOSAMINE-1P Light c => D-GLUCOSAMINE-6-P Light c  (defaultCompartment)

31. 5.5.1.13-RXN Dark c (reac_438)
   GERANYLGERANYL-PP Dark c => ENT-COPALYL-DIPHOSPHATE Dark c  (defaultCompartment)

32. 5.5.1.13-RXN Light c (reac_439)
   GERANYLGERANYL-PP Light c => ENT-COPALYL-DIPHOSPHATE Light c  (defaultCompartment)

33. ACSERLY-RXN Dark c (reac_512)
   HS_Dark + ACETYLSERINE_Dark => PROTON_Dark + CYS_Dark + ACET_Dark  (cytosol)

34. 2.7.7.1-RXN Dark c (reac_246)
   PROTON_Dark + ATP_Dark + NICOTINAMIDE_NUCLEOTIDE_Dark => NAD_Dark + PPI_Dark  (cytosol)

35. 1.1.1.255-RXN Dark c (reac_12)
   NAD_Dark + MANNITOL_Dark => PROTON_Dark + MANNOSE_Dark + NADH_Dark  (cytosol)

36. ALCOHOL-DEHYDROG-RXN Dark c (reac_579)
   NAD_Dark + ETOH_Dark <=> PROTON_Dark + ACETALD_Dark + NADH_Dark  (cytosol)

37. RXN66-3 Dark c (reac_4819)
   NAD_Dark + WATER_Dark + ACETALD_Dark => 2 PROTON_Dark + ACET_Dark + NADH_Dark  (cytosol)

38. GAPOXNPHOSPHN-RXN Dark c (reac_1122)
   NAD_Dark + Pi_Dark + GAP_Dark <=> PROTON_Dark + DPG_Dark + NADH_Dark  (cytosol)

39. PHOSGLYPHOS-RXN Dark c (reac_1954)
   ATP_Dark + G3P_Dark <=> ADP_Dark + DPG_Dark  (cytosol)

40. ADENYL-KIN-RXN Dark c (reac_536)
   ATP_Dark + AMP_Dark <=> 2 ADP_Dark  (cytosol)

41. CDPKIN-RXN Dark c (reac_784)
   ADP_Dark + CTP_Dark <=> ATP_Dark + CDP_Dark  (cytosol)

42. ADENOSINE-KINASE-RXN Dark c (reac_524)
   ATP_Dark + ADENOSINE_Dark => PROTON_Dark + ADP_Dark + AMP_Dark  (cytosol)

43. CMPKI-RXN Dark c (reac_826)
   ATP_Dark + CMP_Dark <=> ADP_Dark + CDP_Dark  (cytosol)

44. DADPKIN-RXN Dark c (reac_898)
   ATP_Dark + DADP_Dark <=> ADP_Dark + DATP_Dark  (cytosol)

45. DCDPKIN-RXN Dark c (reac_912)
   ATP_Dark + DCDP_Dark <=> ADP_Dark + DCTP_Dark  (cytosol)

46. DGDPKIN-RXN Dark c (reac_932)
   ATP_Dark + DGDP_Dark <=> ADP_Dark + DGTP_Dark  (cytosol)

47. DTDPKIN-RXN Dark c (reac_1002)
   ATP_Dark + TDP_Dark <=> ADP_Dark + TTP_Dark  (cytosol)

48. DTMPKI-RXN Dark c (reac_1008)
   ATP_Dark + TMP_Dark <=> ADP_Dark + TDP_Dark  (cytosol)

49. DUDPKIN-RXN Dark c (reac_1010)
   ATP_Dark + DUDP_Dark <=> ADP_Dark + DUTP_Dark  (cytosol)

50. GDPKIN-RXN Dark c (reac_1136)
   ATP_Dark + GDP_Dark <=> ADP_Dark + GTP_Dark  (cytosol)

51. RXN-10862 Dark c (reac_2299)
   ADP_Dark + WATER_Dark => PROTON_Dark + AMP_Dark + Pi_Dark  (cytosol)

52. AMP-DEAMINASE-RXN Dark c (reac_611)
   AMP_Dark + WATER_Dark => AMMONIA_Dark + IMP_Dark  (cytosol)

53. GLUTAMINESYN-RXN Dark c (reac_1215)
   ATP_Dark + GLT_Dark + AMMONIA_Dark => GLN_Dark + Pi_Dark + ADP_Dark  (cytosol)

54. RXN-7913 Dark c (reac_3725)
   ATP_Dark + DCMP_Dark <=> ADP_Dark + DCDP_Dark  (cytosol)

55. UDPKIN-RXN Dark c (reac_5414)
   ATP_Dark + UDP_Dark <=> ADP_Dark + UTP_Dark  (cytosol)

56. UMPKI-RXN Dark c (reac_5426)
   ATP_Dark + UMP_Dark <=> PROTON_Dark + UDP_Dark + ADP_Dark  (cytosol)

57. FADSYN-RXN Dark c (reac_1044)
   2 PROTON_Dark + ATP_Dark + FMN_Dark => PPI_Dark + FAD_Dark  (cytosol)

58. FAD-PYROPHOSPHATASE-RXN Dark c (reac_1042)
   FAD_Dark + WATER_Dark => 3 PROTON_Dark + FMN_Dark + AMP_Dark  (cytosol)

59. AMP-DEPHOSPHORYLATION-RXN Dark c (reac_613)
   AMP_Dark + WATER_Dark => ADENOSINE_Dark + Pi_Dark  (cytosol)

60. ADENODEAMIN-RXN Dark c (reac_522)
   ADENOSINE_Dark + WATER_Dark => AMMONIA_Dark + INOSINE_Dark  (cytosol)

61. RXN-11811 Dark c (reac_2601)
   AMMONIA_Dark + WATER_Dark <=> OH_Dark + AMMONIUM_Dark  (cytosol)

62. RXN0-5219 Dark c (reac_4525)
   PROTON_Dark + AMMONIA_Dark <=> AMMONIUM_Dark  (cytosol)

63. INOSINE-NUCLEOSIDASE-RXN Dark c (reac_1472)
   INOSINE_Dark + WATER_Dark => HYPOXANTHINE_Dark + RIBOSE_Dark  (cytosol)

64. RXN-7682 Dark c (reac_3597)
   NAD_Dark + HYPOXANTHINE_Dark + WATER_Dark => XANTHINE_Dark + PROTON_Dark + NADH_Dark  (cytosol)

65. MALATE-DEH-RXN Dark c (reac_1608)
   NAD_Dark + MAL_Dark <=> PROTON_Dark + OXALACETIC_ACID_Dark + NADH_Dark  (cytosol)

66. NADH-KINASE-RXN Dark c (reac_1758)
   ATP_Dark + NADH_Dark => PROTON_Dark + ADP_Dark + NADPH_Dark  (cytosol)

67. NITRATE-REDUCTASE-NADPH-RXN Dark c (reac_1814)
   NITRATE_Dark + NADPH_Dark + PROTON_Dark => WATER_Dark + NADP_Dark + NITRITE_Dark  (cytosol)

68. 1.1.1.64-RXN Dark c (reac_20)
   TESTOSTERONE_Dark + NADP_Dark => PROTON_Dark + ANDROST4ENE_Dark + NADPH_Dark  (cytosol)

69. RXN-11675 Dark c (reac_2591)
   2 NADPH_Dark [cytosol] + CPD-18 Dark c [defaultCompartment] + 3 PROTON_Dark [cytosol] + MALONYL-COA Dark c [defaultCompartment] => CARBON-DIOXIDE Dark c [defaultCompartment] + WATER_Dark [cytosol] + 2 NADP_Dark [cytosol] + CO-A Dark c [defaultCompartment] + CPD-12646 Dark c [defaultCompartment]

70. 1.2.1.9-RXN Dark c (reac_82)
   NADP_Dark + WATER_Dark + GAP_Dark => G3P_Dark + NADPH_Dark + 2 PROTON_Dark  (cytosol)

71. RXN-11676 Dark c (reac_2593)
   2 NADPH_Dark [cytosol] + LINOLENOYL-COA Dark c [defaultCompartment] + 3 PROTON_Dark [cytosol] + MALONYL-COA Dark c [defaultCompartment] => CARBON-DIOXIDE Dark c [defaultCompartment] + CPD-12647 Dark c [defaultCompartment] + WATER_Dark [cytosol] + 2 NADP_Dark [cytosol] + CO-A Dark c [defaultCompartment]

72. BENZALDEHYDE-DEHYDROGENASE-NADP+-RXN Dark c (reac_722)
   WATER_Dark + NADP_Dark + BENZALDEHYDE_Dark => NADPH_Dark + BENZOATE_Dark + 2 PROTON_Dark  (cytosol)

73. RXN-12078 Dark c (reac_2693)
   PROTON_Dark + GALACTOSE_Dark + NADPH_Dark <=> GALACTITOL_Dark + NADP_Dark  (cytosol)

74. FMNREDUCT-RXN-(NADP) Dark c (reac_1062)
   FMNH2_Dark + NADP_Dark => 2 PROTON_Dark + FMN_Dark + NADPH_Dark  (cytosol)

75. RXN-3142 Dark c (reac_3035)
   NADPH_Dark [cytosol] + 4 PROTON_Dark [cytosol] + P-COUMAROYL-COA Dark c [defaultCompartment] + 3 MALONYL-COA Dark c [defaultCompartment] => 3 CARBON-DIOXIDE Dark c [defaultCompartment] + WATER_Dark [cytosol] + NADP_Dark [cytosol] + 4 CO-A Dark c [defaultCompartment] + CPD-3041 Dark c [defaultCompartment]

76. GERANIOL-DEHYDROGENASE-RXN Dark c (reac_1148)
   GERANIOL_Dark + NADP_Dark => PROTON_Dark + GERANIAL_Dark + NADPH_Dark  (cytosol)

77. RXN-7703 Dark c (reac_3613)
   NADPH_Dark + WATER_Dark => NADH_Dark + Pi_Dark  (cytosol)

78. NITRATE-REDUCTASE-NADH-RXN Dark c (reac_1812)
   NITRATE_Dark + PROTON_Dark + NADH_Dark => NAD_Dark + WATER_Dark + NITRITE_Dark  (cytosol)

79. 1.5.1.9-RXN Dark c (reac_96)
   NAD_Dark + WATER_Dark + SACCHAROPINE_Dark => GLT_Dark + ALLYSINE_Dark + PROTON_Dark + NADH_Dark  (cytosol)

80. RXN0-4401 Dark c (reac_4505)
   WATER_Dark + NADH_Dark => 2 PROTON_Dark + NMNH_Dark + AMP_Dark  (cytosol)

81. NICOTINATEPRIBOSYLTRANS-RXN Dark c (reac_1808)
   PROTON_Dark + PRPP_Dark + NIACINE_Dark => PPI_Dark + NICOTINATE_NUCLEOTIDE_Dark  (cytosol)

82. HYPOXANPRIBOSYLTRAN-RXN Dark c (reac_1443)
   PPI_Dark + IMP_Dark => PRPP_Dark + HYPOXANTHINE_Dark  (cytosol)

83. ADENPRIBOSYLTRAN-RXN Dark c (reac_534)
   PRPP_Dark + ADENINE_Dark => PPI_Dark + AMP_Dark  (cytosol)

84. INORGPYROPHOSPHAT-RXN Dark c (reac_1466)
   PPI_Dark + WATER_Dark => PROTON_Dark + 2 Pi_Dark  (cytosol)

85. RXN-8315 Dark c (reac_3907)
   PROTON_Dark + SO3_Dark <=> HSO3_Dark  (cytosol)

86. RXN0-5330-(NAD) Dark c (reac_4543)
   PROTON_Dark + UBIQUINONE_Dark + NADH_Dark => NAD_Dark + UBIQUINOL_Dark  (cytosol)

87. BADH-RXN Dark c (reac_718)
   NAD_Dark + WATER_Dark + BETAINE_ALDEHYDE_Dark => 2 PROTON_Dark + BETAINE_Dark + NADH_Dark  (cytosol)

88. RXN0-5330-(NADP) Dark c (reac_4547)
   PROTON_Dark + UBIQUINONE_Dark + NADPH_Dark => UBIQUINOL_Dark + NADP_Dark  (cytosol)

89. NADPPHOSPHAT-RXN Dark c (reac_1778)
   NADP_Dark + WATER_Dark => NAD_Dark + Pi_Dark  (cytosol)

90. BENZALDEHYDE-DEHYDROGENASE-NAD+-RXN Dark c (reac_720)
   NAD_Dark + WATER_Dark + BENZALDEHYDE_Dark => BENZOATE_Dark + 2 PROTON_Dark + NADH_Dark  (cytosol)

91. SULFATE-ADENYLYLTRANS-RXN Dark c (reac_5242)
   PROTON_Dark + ATP_Dark + SULFATE_Dark => PPI_Dark + APS_Dark  (cytosol)

92. ADENYLYLSULFATASE-RXN Dark c (reac_546)
   WATER_Dark + APS_Dark => 2 PROTON_Dark + SULFATE_Dark + AMP_Dark  (cytosol)

93. ADENYLYLSULFKIN-RXN Dark c (reac_548)
   ATP_Dark + APS_Dark => PROTON_Dark + PAPS_Dark + ADP_Dark  (cytosol)

94. DIHYDLIPOXN-RXN Dark c (reac_952)
   NAD_Dark + DIHYDROLIPOAMIDE_Dark => PROTON_Dark + LIPOAMIDE_Dark + NADH_Dark  (cytosol)

95. DIMETHUROPORDEHYDROG-RXN Dark c (reac_978)
   NAD_Dark + DIHYDROSIROHYDROCHLORIN_Dark => 2 PROTON_Dark + SIROHYDROCHLORIN_Dark + NADH_Dark  (cytosol)

96. FMNREDUCT-RXN-(NAD) Dark c (reac_1060)
   NAD_Dark + FMNH2_Dark => 2 PROTON_Dark + FMN_Dark + NADH_Dark  (cytosol)

97. FORMALDEHYDE-DEHYDROGENASE-RXN Dark c (reac_1064)
   NAD_Dark + WATER_Dark + FORMALDEHYDE_Dark => FORMATE_Dark + 2 PROTON_Dark + NADH_Dark  (cytosol)

98. GLYCDEH-RXN Dark c (reac_1260)
   NAD_Dark + GLYCEROL_Dark => PROTON_Dark + DIHYDROXYACETONE_Dark + NADH_Dark  (cytosol)

99. GLYCERALDEHYDE-DEHYDRO-RXN Dark c (reac_1262)
   NAD_Dark + GLYCERALD_Dark + WATER_Dark => 2 PROTON_Dark + GLYCERATE_Dark + NADH_Dark  (cytosol)

100. GLYCOLALD-DEHYDROG-RXN Dark c (reac_1278)
   NAD_Dark + WATER_Dark + GLYCOLALDEHYDE_Dark => GLYCOLLATE_Dark + 2 PROTON_Dark + NADH_Dark  (cytosol)

101. NAD-KIN-RXN Dark c (reac_1748)
   ATP_Dark + NAD_Dark => PROTON_Dark + ADP_Dark + NADP_Dark  (cytosol)

102. PYRIDOXINE-4-DEHYDROGENASE-RXN Dark c (reac_2047)
   PYRIDOXINE_Dark + NADP_Dark => PROTON_Dark + PYRIDOXAL_Dark + NADPH_Dark  (cytosol)

103. PYRIDOXKIN-RXN Dark c (reac_2049)
   ATP_Dark + PYRIDOXAL_Dark => PROTON_Dark + PYRIDOXAL_PHOSPHATE_Dark + ADP_Dark  (cytosol)

104. 3.1.3.74-RXN Dark c (reac_356)
   PYRIDOXAL_PHOSPHATE_Dark + WATER_Dark => PYRIDOXAL_Dark + Pi_Dark  (cytosol)

105. RXN-12085 Dark c (reac_2695)
   CORTISOL_Dark + NADP_Dark => PROTON_Dark + CORTISONE_Dark + NADPH_Dark  (cytosol)

106. RXN-8014 Dark c (reac_3757)
   WATER_Dark + NADP_Dark + SINAPALDEHYDE_Dark => NADPH_Dark + 2 PROTON_Dark + SINAPATE_Dark  (cytosol)

107. TROPINE-DEHYDROGENASE-RXN Dark c (reac_5358)
   TROPINE_Dark + NADP_Dark => PROTON_Dark + TROPINONE_Dark + NADPH_Dark  (cytosol)

108. TROPINONE-REDUCTASE-RXN Dark c (reac_5360)
   PSEUDOTROPINE_Dark + NADP_Dark => PROTON_Dark + TROPINONE_Dark + NADPH_Dark  (cytosol)

109. NADNUCLEOSID-RXN Dark c (reac_1762)
   NAD_Dark + WATER_Dark => PROTON_Dark + ADENOSINE_DIPHOSPHATE_RIBOSE_Dark + NIACINAMIDE_Dark  (cytosol)

110. NICOTINAMID-RXN Dark c (reac_1806)
   NIACINAMIDE_Dark + WATER_Dark => PROTON_Dark + AMMONIA_Dark + NIACINE_Dark  (cytosol)

111. NADPYROPHOSPHAT-RXN Dark c (reac_1780)
   NAD_Dark + WATER_Dark => 2 PROTON_Dark + NICOTINAMIDE_NUCLEOTIDE_Dark + AMP_Dark  (cytosol)

112. RXN-5841 Dark c (reac_3289)
   NICOTINAMIDE_NUCLEOTIDE_Dark + WATER_Dark => NICOTINAMIDE_RIBOSE_Dark + Pi_Dark  (cytosol)

113. RXN-8441 Dark c (reac_4035)
   NICOTINAMIDE_RIBOSE_Dark + WATER_Dark => PROTON_Dark + RIBOSE_Dark + NIACINAMIDE_Dark  (cytosol)

114. RETINAL-DEHYDROGENASE-RXN Dark c (reac_2137)
   NAD_Dark + RETINAL_Dark + WATER_Dark => RETINOATE_Dark + 2 PROTON_Dark + NADH_Dark  (cytosol)

115. RXN-10715 Dark c (reac_2247)
   NAD_Dark + INDOLE_ACETALDEHYDE_Dark + WATER_Dark => 2 PROTON_Dark + INDOLE_ACETATE_AUXIN_Dark + NADH_Dark  (cytosol)

116. RXN-6021 Dark c (reac_3301)
   CHOLINE_Dark + NAD_Dark => PROTON_Dark + BETAINE_ALDEHYDE_Dark + NADH_Dark  (cytosol)

117. RXN-7644 Dark c (reac_3551)
   NAD_Dark + SORBITOL_Dark => PROTON_Dark + FRU_Dark + NADH_Dark  (cytosol)

118. GLUCISOM-RXN Dark c (reac_1175)
   GLC_Dark <=> FRU_Dark  (cytosol)

119. RXN0-901 Dark c (reac_4575)
   NAD_Dark + WATER_Dark + XANTHINE_Dark => URATE_Dark + PROTON_Dark + NADH_Dark  (cytosol)

120. TESTOSTERONE-17-BETA-DEHYDROGENASE-RXN Dark c (reac_5285)
   NAD_Dark + TESTOSTERONE_Dark => PROTON_Dark + ANDROST4ENE_Dark + NADH_Dark  (cytosol)

121. GUANPRIBOSYLTRAN-RXN Dark c (reac_1337)
   GUANINE_Dark + PRPP_Dark => PPI_Dark + GMP_Dark  (cytosol)

122. GUANYL-KIN-RXN Dark c (reac_1339)
   ATP_Dark + GMP_Dark => ADP_Dark + GDP_Dark  (cytosol)

123. RXN-7609 Dark c (reac_3537)
   GMP_Dark + WATER_Dark => GUANOSINE_Dark + Pi_Dark  (cytosol)

124. GUANOSINE-DEAMINASE-RXN Dark c (reac_1333)
   GUANOSINE_Dark + WATER_Dark => AMMONIA_Dark + XANTHOSINE_Dark  (cytosol)

125. RXN0-363 Dark c (reac_4497)
   XANTHOSINE_Dark + WATER_Dark => RIBOSE_Dark + XANTHINE_Dark  (cytosol)

126. GUANOSINEKIN-RXN Dark c (reac_1335)
   ATP_Dark + GUANOSINE_Dark => PROTON_Dark + ADP_Dark + GMP_Dark  (cytosol)

127. RXN0-366 Dark c (reac_4499)
   GUANOSINE_Dark + WATER_Dark => GUANINE_Dark + RIBOSE_Dark  (cytosol)

128. GUANINE-DEAMINASE-RXN Dark c (reac_1331)
   GUANINE_Dark + WATER_Dark => AMMONIA_Dark + XANTHINE_Dark  (cytosol)

129. URACIL-PRIBOSYLTRANS-RXN Dark c (reac_5432)
   URACIL_Dark + PRPP_Dark => UMP_Dark + PPI_Dark  (cytosol)

130. RXNQT-4150 Dark c (reac_4849)
   UMP_Dark + WATER_Dark => URIDINE_Dark + Pi_Dark  (cytosol)

131. URIDINE-NUCLEOSIDASE-RXN Dark c (reac_5448)
   URIDINE_Dark + WATER_Dark => RIBOSE_Dark + URACIL_Dark  (cytosol)

132. URIDINEKIN-RXN Dark c (reac_5450)
   ATP_Dark + URIDINE_Dark => PROTON_Dark + ADP_Dark + UMP_Dark  (cytosol)

133. URKI-RXN Dark c (reac_5452)
   URIDINE_Dark + GTP_Dark => PROTON_Dark + UMP_Dark + GDP_Dark  (cytosol)

134. 3.6.5.5-RXN Dark c (reac_372)
   GTP_Dark + WATER_Dark => PROTON_Dark + GDP_Dark + Pi_Dark  (cytosol)

135. ADDALT-RXN Dark c (reac_520)
   WATER_Dark + DEOXYADENOSINE_Dark => AMMONIA_Dark + DEOXYINOSINE_Dark  (cytosol)

136. ADENOSINE-NUCLEOSIDASE-RXN Dark c (reac_526)
   ADENOSINE_Dark + WATER_Dark => RIBOSE_Dark + ADENINE_Dark  (cytosol)

137. AGMATIN-RXN Dark c (reac_556)
   AGMATHINE_Dark + WATER_Dark => PUTRESCINE_Dark + UREA_Dark  (cytosol)

138. APYRASE-RXN Dark c (reac_633)
   ATP_Dark + 2 WATER_Dark => 2 PROTON_Dark + AMP_Dark + 2 Pi_Dark  (cytosol)

139. ASNSYNB-RXN Dark c (reac_670)
   ATP_Dark [cytosol] + GLN_Dark [cytosol] + WATER_Dark [cytosol] + L-ASPARTATE Dark c [defaultCompartment] => GLT_Dark [cytosol] + AMP_Dark [cytosol] + PROTON_Dark [cytosol] + ASN_Dark [cytosol] + PPI_Dark [cytosol]

140. BETAGALACTOSID-RXN Dark c (reac_734)
   LACTOSE_Dark + WATER_Dark => GALACTOSE_Dark + GLC_Dark  (cytosol)

141. AMYLOMALT-RXN Dark c (reac_623)
   MALTOSE_Dark + MALTOTRIOSE_Dark <=> MALTOTETRAOSE_Dark + GLC_Dark  (cytosol)

142. BIS5-ADENOSYL-TRIPHOSPHATASE-RXN Dark c (reac_738)
   ADENOSINE5TRIPHOSPHO5ADENOSINE_Dark + WATER_Dark => 2 PROTON_Dark + ADP_Dark + AMP_Dark  (cytosol)

143. CTPSYN-RXN Dark c (reac_852)
   ATP_Dark + WATER_Dark + UTP_Dark + GLN_Dark => ADP_Dark + GLT_Dark + Pi_Dark + 2 PROTON_Dark + CTP_Dark  (cytosol)

144. RXN-12195 Dark c (reac_2743)
   CTP_Dark + WATER_Dark => PROTON_Dark + CDP_Dark + Pi_Dark  (cytosol)

145. RXN-12198 Dark c (reac_2749)
   CDP_Dark + WATER_Dark => PROTON_Dark + CMP_Dark + Pi_Dark  (cytosol)

146. RXN-12200 Dark c (reac_2753)
   CTP_Dark + 2 WATER_Dark => 2 PROTON_Dark + CMP_Dark + 2 Pi_Dark  (cytosol)

147. CYTIDEAM-RXN Dark c (reac_873)
   DEOXYCYTIDINE_Dark + WATER_Dark => AMMONIA_Dark + DEOXYURIDINE_Dark  (cytosol)

148. DURIDKI-RXN Dark c (reac_1018)
   ATP_Dark + DEOXYURIDINE_Dark => PROTON_Dark + DUMP_Dark + ADP_Dark  (cytosol)

149. CYTIDEAM2-RXN Dark c (reac_875)
   CYTIDINE_Dark + WATER_Dark => AMMONIA_Dark + URIDINE_Dark  (cytosol)

150. DCMP-DEAMINASE-RXN Dark c (reac_918)
   DCMP_Dark + WATER_Dark => AMMONIA_Dark + DUMP_Dark  (cytosol)

151. DCTP-DEAM-RXN Dark c (reac_920)
   DCTP_Dark + WATER_Dark => AMMONIA_Dark + DUTP_Dark  (cytosol)

152. DUTP-PYROP-RXN Dark c (reac_1020)
   DUTP_Dark + WATER_Dark => PROTON_Dark + DUMP_Dark + PPI_Dark  (cytosol)

153. FORMAMIDASE-RXN Dark c (reac_1066)
   WATER_Dark + FORMAMIDE_Dark => PROTON_Dark + AMMONIA_Dark + FORMATE_Dark  (cytosol)

154. FUMHYDR-RXN Dark c (reac_1094)
   WATER_Dark + FUM_Dark <=> MAL_Dark  (cytosol)

155. GLUTAMIN-RXN Dark c (reac_1211)
   GLN_Dark + WATER_Dark => PROTON_Dark + GLT_Dark + AMMONIA_Dark  (cytosol)

156. GMP-SYN-GLUT-RXN Dark c (reac_1307)
   ATP_Dark [cytosol] + GLN_Dark [cytosol] + WATER_Dark [cytosol] + XANTHOSINE-5-PHOSPHATE Dark c [defaultCompartment] => GLT_Dark [cytosol] + GMP_Dark [cytosol] + AMP_Dark [cytosol] + 2 PROTON_Dark [cytosol] + PPI_Dark [cytosol]

157. NAD-SYNTH-GLN-RXN Dark c (reac_1752)
   ATP_Dark [cytosol] + WATER_Dark [cytosol] + GLN_Dark [cytosol] + DEAMIDO-NAD Dark c [defaultCompartment] => NAD_Dark [cytosol] + GLT_Dark [cytosol] + AMP_Dark [cytosol] + PROTON_Dark [cytosol] + PPI_Dark [cytosol]

158. R309-RXN Dark c (reac_2115)
   ACRYLONITRILE_Dark + 2 WATER_Dark => PROTON_Dark + AMMONIA_Dark + ACRYLATE_Dark  (cytosol)

159. R310-RXN Dark c (reac_2117)
   ACRYLONITRILE_Dark + WATER_Dark => ACRYLAMIDE_Dark  (cytosol)

160. R311-RXN Dark c (reac_2119)
   WATER_Dark + ACRYLAMIDE_Dark => PROTON_Dark + AMMONIA_Dark + ACRYLATE_Dark  (cytosol)

161. RXN-10773 Dark c (reac_2275)
   CELLOBIOSE_Dark + WATER_Dark => 2 GLC_Dark  (cytosol)

162. RXN-12196 Dark c (reac_2745)
   UTP_Dark + WATER_Dark => PROTON_Dark + UDP_Dark + Pi_Dark  (cytosol)

163. RXN-12197 Dark c (reac_2747)
   UDP_Dark + WATER_Dark => PROTON_Dark + UMP_Dark + Pi_Dark  (cytosol)

164. RXN-12199 Dark c (reac_2751)
   UTP_Dark + 2 WATER_Dark => 2 PROTON_Dark + UMP_Dark + 2 Pi_Dark  (cytosol)

165. RXN-7607 Dark c (reac_3535)
   IMP_Dark + WATER_Dark => INOSINE_Dark + Pi_Dark  (cytosol)

166. ADENYLATECYC-RXN Dark c (reac_542)
   ATP_Dark => PPI_Dark + CAMP_Dark  (cytosol)

167. GMKALT-RXN Dark c (reac_1305)
   ATP_Dark + DGMP_Dark => ADP_Dark + DGDP_Dark  (cytosol)

168. RIBOFLAVINKIN-RXN Dark c (reac_2147)
   ATP_Dark + RIBOFLAVIN_Dark => PROTON_Dark + FMN_Dark + ADP_Dark  (cytosol)

169. THYKI-RXN Dark c (reac_5326)
   ATP_Dark + THYMIDINE_Dark => PROTON_Dark + TMP_Dark + ADP_Dark  (cytosol)

170. ACSERLY-RXN Dark m (reac_513)
   ACETYLSERINE_Dark + HS_Dark => CYS_Dark + ACET_Dark + PROTON_Dark  (mitochondrion)

171. DIHYDROFOLATEREDUCT-RXN Dark m (reac_956)
   NADPH_Dark + DIHYDROFOLATE_Dark + PROTON_Dark => THF_Dark + NADP_Dark  (mitochondrion)

172. MALATE-DEH-RXN Dark m (reac_1609)
   NAD_Dark + MAL_Dark <=> OXALACETIC_ACID_Dark + NADH_Dark + PROTON_Dark  (mitochondrion)

173. RXN0-5330-(NAD) Dark m (reac_4544)
   NADH_Dark + PROTON_Dark + UBIQUINONE_Dark => UBIQUINOL_Dark + NAD_Dark  (mitochondrion)

174. RXN66-3 Dark m (reac_4820)
   ACETALD_Dark + WATER_Dark + NAD_Dark => NADH_Dark + 2 PROTON_Dark + ACET_Dark  (mitochondrion)

175. RXN0-5330-(NADP) Dark m (reac_4548)
   NADPH_Dark + PROTON_Dark + UBIQUINONE_Dark => NADP_Dark + UBIQUINOL_Dark  (mitochondrion)

176. ACSERLY-RXN Dark p (reac_514)
   HS_Dark + ACETYLSERINE_Dark => ACET_Dark + CYS_Dark + PROTON_Dark  (compartment p)

177. RXN-1408 Dark p (reac_2901)
   ACET_Dark + INDOLE_Dark => 2 PROTON_Dark + INDOLE_ACETATE_AUXIN_Dark  (compartment p)

178. 1.2.1.13-RXN Dark p (reac_72)
   PROTON_Dark + DPG_Dark + NADPH_Dark => GAP_Dark + NADP_Dark + Pi_Dark  (compartment p)

179. GAPOXNPHOSPHN-RXN Dark p (reac_1123)
   GAP_Dark + NAD_Dark + Pi_Dark <=> PROTON_Dark + DPG_Dark + NADH_Dark  (compartment p)

180. PHOSGLYPHOS-RXN Dark p (reac_1955)
   ATP_Dark + G3P_Dark <=> DPG_Dark + ADP_Dark  (compartment p)

181. ADENYL-KIN-RXN Dark p (reac_538)
   ATP_Dark + AMP_Dark <=> 2 ADP_Dark  (compartment p)

182. CDPKIN-RXN Dark p (reac_786)
   CTP_Dark + ADP_Dark <=> ATP_Dark + CDP_Dark  (compartment p)

183. ADENYLYLSULFKIN-RXN Dark p (reac_549)
   ATP_Dark + APS_Dark => PROTON_Dark + PAPS_Dark + ADP_Dark  (compartment p)

184. CMPKI-RXN Dark p (reac_827)
   CMP_Dark + ATP_Dark <=> CDP_Dark + ADP_Dark  (compartment p)

185. DADPKIN-RXN Dark p (reac_900)
   ATP_Dark + DADP_Dark <=> DATP_Dark + ADP_Dark  (compartment p)

186. DCDPKIN-RXN Dark p (reac_914)
   DCDP_Dark + ATP_Dark <=> DCTP_Dark + ADP_Dark  (compartment p)

187. DGDPKIN-RXN Dark p (reac_934)
   ATP_Dark + DGDP_Dark <=> DGTP_Dark + ADP_Dark  (compartment p)

188. DTDPKIN-RXN Dark p (reac_1004)
   ATP_Dark + TDP_Dark <=> TTP_Dark + ADP_Dark  (compartment p)

189. DUDPKIN-RXN Dark p (reac_1012)
   DUDP_Dark + ATP_Dark <=> DUTP_Dark + ADP_Dark  (compartment p)

190. GDPKIN-RXN Dark p (reac_1138)
   ATP_Dark + GDP_Dark <=> GTP_Dark + ADP_Dark  (compartment p)

191. UDPKIN-RXN Dark p (reac_5416)
   UDP_Dark + ATP_Dark <=> UTP_Dark + ADP_Dark  (compartment p)

192. UMPKI-RXN Dark p (reac_5427)
   UMP_Dark + ATP_Dark <=> UDP_Dark + PROTON_Dark + ADP_Dark  (compartment p)

193. GLYOXYLATE-REDUCTASE-NADP+-RXN Dark p (reac_1290)
   PROTON_Dark + NADPH_Dark + GLYOX_Dark => GLYCOLLATE_Dark + NADP_Dark  (compartment p)

194. MALATE-DEH-RXN Dark p (reac_1610)
   MAL_Dark + NAD_Dark <=> PROTON_Dark + NADH_Dark + OXALACETIC_ACID_Dark  (compartment p)

195. MALATE-DEHYDROGENASE-NADP+-RXN Dark p (reac_1616)
   PROTON_Dark + NADPH_Dark + OXALACETIC_ACID_Dark => MAL_Dark + NADP_Dark  (compartment p)

196. SULFATE-ADENYLYLTRANS-RXN Dark p (reac_5243)
   SULFATE_Dark + PROTON_Dark + ATP_Dark => APS_Dark + PPI_Dark  (compartment p)

197. INORGPYROPHOSPHAT-RXN Dark p (reac_1467)
   WATER_Dark + PPI_Dark => PROTON_Dark + 2 Pi_Dark  (compartment p)

198. CARBPSYN-RXN Dark p (reac_772)
   HCO3_Dark [compartment p] + GLN_Dark [compartment p] + 2 ATP_Dark [compartment p] + WATER_Dark [compartment p] => 2 PROTON_Dark [compartment p] + 2 ADP_Dark [compartment p] + Pi_Dark [compartment p] + GLT_Dark [compartment p] + CARBAMOYL-P Dark p [defaultCompartment]

199. GLUTAMINESYN-RXN Dark p (reac_1217)
   ATP_Dark + GLT_Dark + AMMONIA_Dark => GLN_Dark + ADP_Dark + Pi_Dark  (compartment p)

200. ANTHRANSYN-RXN Dark p (reac_629)
   GLN_Dark + CHORISMATE_Dark => PROTON_Dark + GLT_Dark + ANTHRANILATE_Dark + PYRUVATE_Dark  (compartment p)

201. FGAMSYN-RXN Dark p (reac_1056)
   5-P-RIBOSYL-N-FORMYLGLYCINEAMIDE Dark p [defaultCompartment] + GLN_Dark [compartment p] + ATP_Dark [compartment p] + WATER_Dark [compartment p] => PROTON_Dark [compartment p] + ADP_Dark [compartment p] + Pi_Dark [compartment p] + GLT_Dark [compartment p] + 5-PHOSPHORIBOSYL-N-FORMYLGLYCINEAMIDINE Dark p [defaultCompartment]

202. GLY3KIN-RXN Dark p (reac_1254)
   GLYCERATE_Dark + ATP_Dark => PROTON_Dark + G3P_Dark + ADP_Dark  (compartment p)

203. NAD-KIN-RXN Dark p (reac_1749)
   ATP_Dark + NAD_Dark => NADP_Dark + PROTON_Dark + ADP_Dark  (compartment p)

204. ACSERLY-RXN Light c (reac_515)
   HS_Light + ACETYLSERINE_Light => CYS_Light + ACET_Light + PROTON_Light  (cytosol)

205. CYS_LightDark
   CYS_Light => CYS_Dark  (cytosol)

206. 2.7.7.1-RXN Light c (reac_247)
   ATP_Light + PROTON_Light + NICOTINAMIDE_NUCLEOTIDE_Light => PPI_Light + NAD_Light  (cytosol)

207. 1.1.1.255-RXN Light c (reac_13)
   NAD_Light + MANNITOL_Light => NADH_Light + PROTON_Light + MANNOSE_Light  (cytosol)

208. ALCOHOL-DEHYDROG-RXN Light c (reac_580)
   NAD_Light + ETOH_Light <=> NADH_Light + ACETALD_Light + PROTON_Light  (cytosol)

209. RXN66-3 Light c (reac_4821)
   NAD_Light + ACETALD_Light + WATER_Light => NADH_Light + ACET_Light + 2 PROTON_Light  (cytosol)

210. GAPOXNPHOSPHN-RXN Light c (reac_1124)
   GAP_Light + NAD_Light + Pi_Light <=> DPG_Light + NADH_Light + PROTON_Light  (cytosol)

211. PHOSGLYPHOS-RXN Light c (reac_1956)
   ATP_Light + G3P_Light <=> DPG_Light + ADP_Light  (cytosol)

212. ADENYL-KIN-RXN Light c (reac_539)
   ATP_Light + AMP_Light <=> 2 ADP_Light  (cytosol)

213. CDPKIN-RXN Light c (reac_787)
   CTP_Light + ADP_Light <=> ATP_Light + CDP_Light  (cytosol)

214. ADENOSINE-KINASE-RXN Light c (reac_525)
   ADENOSINE_Light + ATP_Light => PROTON_Light + AMP_Light + ADP_Light  (cytosol)

215. CMPKI-RXN Light c (reac_828)
   ATP_Light + CMP_Light <=> CDP_Light + ADP_Light  (cytosol)

216. DADPKIN-RXN Light c (reac_901)
   ATP_Light + DADP_Light <=> DATP_Light + ADP_Light  (cytosol)

217. DCDPKIN-RXN Light c (reac_915)
   ATP_Light + DCDP_Light <=> DCTP_Light + ADP_Light  (cytosol)

218. DGDPKIN-RXN Light c (reac_935)
   ATP_Light + DGDP_Light <=> DGTP_Light + ADP_Light  (cytosol)

219. DTDPKIN-RXN Light c (reac_1005)
   ATP_Light + TDP_Light <=> TTP_Light + ADP_Light  (cytosol)

220. DTMPKI-RXN Light c (reac_1009)
   ATP_Light + TMP_Light <=> TDP_Light + ADP_Light  (cytosol)

221. DUDPKIN-RXN Light c (reac_1013)
   ATP_Light + DUDP_Light <=> DUTP_Light + ADP_Light  (cytosol)

222. GDPKIN-RXN Light c (reac_1139)
   ATP_Light + GDP_Light <=> GTP_Light + ADP_Light  (cytosol)

223. RXN-10862 Light c (reac_2300)
   ADP_Light + WATER_Light => Pi_Light + PROTON_Light + AMP_Light  (cytosol)

224. AMP-DEAMINASE-RXN Light c (reac_612)
   AMP_Light + WATER_Light => AMMONIA_Light + IMP_Light  (cytosol)

225. GLUTAMINESYN-RXN Light c (reac_1218)
   GLT_Light + AMMONIA_Light + ATP_Light => Pi_Light + GLN_Light + ADP_Light  (cytosol)

226. RXN-7913 Light c (reac_3726)
   ATP_Light + DCMP_Light <=> DCDP_Light + ADP_Light  (cytosol)

227. UDPKIN-RXN Light c (reac_5417)
   ATP_Light + UDP_Light <=> UTP_Light + ADP_Light  (cytosol)

228. UMPKI-RXN Light c (reac_5428)
   ATP_Light + UMP_Light <=> ADP_Light + PROTON_Light + UDP_Light  (cytosol)

229. FADSYN-RXN Light c (reac_1045)
   ATP_Light + FMN_Light + 2 PROTON_Light => FAD_Light + PPI_Light  (cytosol)

230. FAD-PYROPHOSPHATASE-RXN Light c (reac_1043)
   FAD_Light + WATER_Light => FMN_Light + 3 PROTON_Light + AMP_Light  (cytosol)

231. AMP-DEPHOSPHORYLATION-RXN Light c (reac_614)
   AMP_Light + WATER_Light => ADENOSINE_Light + Pi_Light  (cytosol)

232. ADENODEAMIN-RXN Light c (reac_523)
   ADENOSINE_Light + WATER_Light => AMMONIA_Light + INOSINE_Light  (cytosol)

233. RXN-11811 Light c (reac_2602)
   AMMONIA_Light + WATER_Light <=> OH_Light + AMMONIUM_Light  (cytosol)

234. RXN0-5219 Light c (reac_4526)
   AMMONIA_Light + PROTON_Light <=> AMMONIUM_Light  (cytosol)

235. INOSINE-NUCLEOSIDASE-RXN Light c (reac_1473)
   INOSINE_Light + WATER_Light => RIBOSE_Light + HYPOXANTHINE_Light  (cytosol)

236. RXN-7682 Light c (reac_3598)
   NAD_Light + HYPOXANTHINE_Light + WATER_Light => NADH_Light + XANTHINE_Light + PROTON_Light  (cytosol)

237. MALATE-DEH-RXN Light c (reac_1612)
   NAD_Light + MAL_Light <=> NADH_Light + PROTON_Light + OXALACETIC_ACID_Light  (cytosol)

238. NADH-KINASE-RXN Light c (reac_1760)
   NADH_Light + ATP_Light => ADP_Light + PROTON_Light + NADPH_Light  (cytosol)

239. NITRATE-REDUCTASE-NADPH-RXN Light c (reac_1815)
   NITRATE_Light + PROTON_Light + NADPH_Light => NADP_Light + WATER_Light + NITRITE_Light  (cytosol)

240. 1.1.1.64-RXN Light c (reac_21)
   NADP_Light + TESTOSTERONE_Light => ANDROST4ENE_Light + PROTON_Light + NADPH_Light  (cytosol)

241. RXN-11675 Light c (reac_2592)
   MALONYL-COA Light c [defaultCompartment] + 3 PROTON_Light [cytosol] + CPD-18 Light c [defaultCompartment] + 2 NADPH_Light [cytosol] => 2 NADP_Light [cytosol] + CPD-12646 Light c [defaultCompartment] + CO-A Light c [defaultCompartment] + WATER_Light [cytosol] + CARBON-DIOXIDE Light c [defaultCompartment]

242. 1.2.1.9-RXN Light c (reac_83)
   NADP_Light + GAP_Light + WATER_Light => 2 PROTON_Light + G3P_Light + NADPH_Light  (cytosol)

243. RXN-11676 Light c (reac_2594)
   MALONYL-COA Light c [defaultCompartment] + LINOLENOYL-COA Light c [defaultCompartment] + 3 PROTON_Light [cytosol] + 2 NADPH_Light [cytosol] => 2 NADP_Light [cytosol] + CO-A Light c [defaultCompartment] + CPD-12647 Light c [defaultCompartment] + WATER_Light [cytosol] + CARBON-DIOXIDE Light c [defaultCompartment]

244. BENZALDEHYDE-DEHYDROGENASE-NADP+-RXN Light c (reac_723)
   NADP_Light + BENZALDEHYDE_Light + WATER_Light => BENZOATE_Light + 2 PROTON_Light + NADPH_Light  (cytosol)

245. RXN-12078 Light c (reac_2694)
   GALACTOSE_Light + PROTON_Light + NADPH_Light <=> NADP_Light + GALACTITOL_Light  (cytosol)

246. FMNREDUCT-RXN-(NADP) Light c (reac_1063)
   NADP_Light + FMNH2_Light => 2 PROTON_Light + FMN_Light + NADPH_Light  (cytosol)

247. RXN-3142 Light c (reac_3036)
   3 MALONYL-COA Light c [defaultCompartment] + P-COUMAROYL-COA Light c [defaultCompartment] + 4 PROTON_Light [cytosol] + NADPH_Light [cytosol] => NADP_Light [cytosol] + CPD-3041 Light c [defaultCompartment] + 4 CO-A Light c [defaultCompartment] + WATER_Light [cytosol] + 3 CARBON-DIOXIDE Light c [defaultCompartment]

248. GERANIOL-DEHYDROGENASE-RXN Light c (reac_1149)
   NADP_Light + GERANIOL_Light => GERANIAL_Light + PROTON_Light + NADPH_Light  (cytosol)

249. RXN-7703 Light c (reac_3614)
   NADPH_Light + WATER_Light => NADH_Light + Pi_Light  (cytosol)

250. NITRATE-REDUCTASE-NADH-RXN Light c (reac_1813)
   NITRATE_Light + NADH_Light + PROTON_Light => NAD_Light + NITRITE_Light + WATER_Light  (cytosol)

251. 1.5.1.9-RXN Light c (reac_97)
   NAD_Light + SACCHAROPINE_Light + WATER_Light => GLT_Light + NADH_Light + PROTON_Light + ALLYSINE_Light  (cytosol)

252. RXN0-4401 Light c (reac_4506)
   NADH_Light + WATER_Light => NMNH_Light + 2 PROTON_Light + AMP_Light  (cytosol)

253. NICOTINATEPRIBOSYLTRANS-RXN Light c (reac_1809)
   PRPP_Light + NIACINE_Light + PROTON_Light => NICOTINATE_NUCLEOTIDE_Light + PPI_Light  (cytosol)

254. HYPOXANPRIBOSYLTRAN-RXN Light c (reac_1444)
   PPI_Light + IMP_Light => PRPP_Light + HYPOXANTHINE_Light  (cytosol)

255. ADENPRIBOSYLTRAN-RXN Light c (reac_535)
   PRPP_Light + ADENINE_Light => PPI_Light + AMP_Light  (cytosol)

256. INORGPYROPHOSPHAT-RXN Light c (reac_1469)
   PPI_Light + WATER_Light => 2 Pi_Light + PROTON_Light  (cytosol)

257. RXN-8315 Light c (reac_3908)
   PROTON_Light + SO3_Light <=> HSO3_Light  (cytosol)

258. RXN0-5330-(NAD) Light c (reac_4545)
   NADH_Light + UBIQUINONE_Light + PROTON_Light => NAD_Light + UBIQUINOL_Light  (cytosol)

259. BADH-RXN Light c (reac_719)
   NAD_Light + BETAINE_ALDEHYDE_Light + WATER_Light => NADH_Light + BETAINE_Light + 2 PROTON_Light  (cytosol)

260. RXN0-5330-(NADP) Light c (reac_4549)
   UBIQUINONE_Light + PROTON_Light + NADPH_Light => NADP_Light + UBIQUINOL_Light  (cytosol)

261. NADPPHOSPHAT-RXN Light c (reac_1779)
   NADP_Light + WATER_Light => NAD_Light + Pi_Light  (cytosol)

262. BENZALDEHYDE-DEHYDROGENASE-NAD+-RXN Light c (reac_721)
   BENZALDEHYDE_Light + NAD_Light + WATER_Light => NADH_Light + 2 PROTON_Light + BENZOATE_Light  (cytosol)

263. SULFATE-ADENYLYLTRANS-RXN Light c (reac_5244)
   ATP_Light + SULFATE_Light + PROTON_Light => APS_Light + PPI_Light  (cytosol)

264. ADENYLYLSULFATASE-RXN Light c (reac_547)
   APS_Light + WATER_Light => SULFATE_Light + 2 PROTON_Light + AMP_Light  (cytosol)